Transport, Outer Membrane in Escherichia coli str. K-12 substr. MG1655
Subsystem of Orth2011_E.coli_MetabolicNetwork (yashjonjale/iGEM-IITB), a genome-scale metabolic model of Escherichia coli str. K-12 substr. MG1655. It holds 46 reactions and 24 genes.

- 1,4-alpha-D-glucan [extracellular] => 1,4-alpha-D-glucan [periplasm]. 1,4-alpha-D-glucan transport via diffusion (extracellular to periplasm) irreversible (EC 2.4.1.161), encoded by lamB [b4036].
- N-Acetylneuraminate [extracellular] <=> N-Acetylneuraminate [periplasm]. N-acetylneuraminate transport via diffusion (extracellular to periplasm), encoded by nanC [b4311] or ompF [b0929] or ompC [b2215].
- Adenosine [extracellular] <=> Adenosine [periplasm]. adenosine transport via diffusion (extracellular to periplasm), encoded by tsx [b0411].
- Adenosylcobalamin [extracellular] + H+ [periplasm] => H+ [cytoplasm] + Adenosylcobalamin [periplasm]. Adenosylcobalimin transport via ton system (extermal), encoded by btuB [b3966] and tonB [b1252] and exbD [b3005] and exbB [b3006].
- aerobactin minus Fe3 [periplasm] + H+ [periplasm] => H+ [cytoplasm] + aerobactin minus Fe3 [extracellular]. aerobactin secretion (to extracellular), no gene assigned.
- Aerobactin [extracellular] + H+ [periplasm] => H+ [cytoplasm] + Aerobactin [periplasm]. aerobactin transport via ton system (extracellular), no gene assigned.
- Cobinamide [extracellular] + H+ [periplasm] => H+ [cytoplasm] + Cobinamide [periplasm]. Cobinamide transport via ton system (extermal), encoded by btuB [b3966] and tonB [b1252] and exbD [b3005] and exbB [b3006].
- Cob(I)alamin [extracellular] + H+ [periplasm] => H+ [cytoplasm] + Cob(I)alamin [periplasm]. Cob(1)alamin transport via ton system (extermal), encoded by btuB [b3966] and tonB [b1252] and exbD [b3005] and exbB [b3006].
- Chloramphenicol [periplasm] + H+ [periplasm] => H+ [cytoplasm] + Chloramphenicol [extracellular]. Chloramphenicol transport via TolC system, encoded by (acrA [b0463] and acrB [b0462] and tolC [b3035]) or (acrA [b0463] and acrD [b2470] and tolC [b3035]).
- coprogen [extracellular] + H+ [periplasm] => H+ [cytoplasm] + coprogen [periplasm]. Coprogen transport via ton system (extracellular), encoded by fhuE [b1102] and tonB [b1252] and exbD [b3005] and exbB [b3006].
- Cu+ [cytoplasm] + H+ [extracellular] => H+ [cytoplasm] + Cu+ [extracellular]. copper transport out via proton antiport, encoded by cusC [b0572] and cusF [b0573] and cusB [b0574] and cusA [b0575].
- Deoxyadenosine [extracellular] <=> Deoxyadenosine [periplasm]. deoxyadenosine transport via diffusion (extracellular to periplasm), encoded by tsx [b0411].
- Deoxycytidine [extracellular] <=> Deoxycytidine [periplasm]. deoxycytidine transport via diffusion (extracellular to periplasm), encoded by tsx [b0411].
- Dodecanoate (n-C12:0) [extracellular] => Dodecanoate (n-C12:0) [periplasm]. Fatty acid (dodecanoate) transport via facilitated irreversible diffusion (extracellular to periplasm), encoded by fadL [b2344].
- doxorubicin [periplasm] + H+ [periplasm] => H+ [cytoplasm] + doxorubicin [extracellular]. Doxorubicin transport via TolC system, encoded by (acrA [b0463] and acrB [b0462] and tolC [b3035]) or (acrA [b0463] and acrD [b2470] and tolC [b3035]).
- Deoxyuridine [extracellular] <=> Deoxyuridine [periplasm]. deoxyuridine transport via diffusion (extracellular to periplasm), encoded by tsx [b0411].
- Fe(III)dicitrate [extracellular] + H+ [periplasm] => H+ [cytoplasm] + Fe(III)dicitrate [periplasm]. ferric-dicitrate transport via ton system (extracellular), encoded by fecA [b4291] and tonB [b1252] and exbD [b3005] and exbB [b3006].
- ferric 2,3-dihydroxybenzoylserine [extracellular] + H+ [periplasm] => H+ [cytoplasm] + ferric 2,3-dihydroxybenzoylserine [periplasm]. ferric 2,3-dihydroxybenzoylserine transport via ton system (extracellular), encoded by (fiu [b0805] and tonB [b1252] and exbD [b3005] and exbB [b3006]) or (cirA [b2155] and tonB [b1252] and exbD [b3005] and exbB [b3006]).
- Fe(III)hydroxamate [extracellular] + H+ [periplasm] => H+ [cytoplasm] + Fe(III)hydroxamate [periplasm]. Fe(III)hydroxamine transport via ton system (extracellular), encoded by fhuA [b0150] and tonB [b1252] and exbD [b3005] and exbB [b3006].
- Ferrichrome [extracellular] + H+ [periplasm] => H+ [cytoplasm] + Ferrichrome [periplasm]. ferrichrome transport via ton system (extracellular), encoded by fhuA [b0150] and tonB [b1252] and exbD [b3005] and exbB [b3006].
- Fe-enterobactin [extracellular] + H+ [periplasm] => H+ [cytoplasm] + Fe-enterobactin [periplasm]. Fe-enterobactin transport via ton system (extracellular), encoded by fepA [b0584] and tonB [b1252] and exbD [b3005] and exbB [b3006].
- ferroxamine [extracellular] + H+ [periplasm] => H+ [cytoplasm] + ferroxamine [periplasm]. ferroxamine transport via ton system (extracellular), encoded by fhuA [b0150] and tonB [b1252] and exbD [b3005] and exbB [b3006].
- fusidic acid [periplasm] + H+ [periplasm] => H+ [cytoplasm] + fusidic acid [extracellular]. Fusidic acid transport via TolC system, encoded by (acrA [b0463] and acrB [b0462] and tolC [b3035]) or (acrA [b0463] and acrD [b2470] and tolC [b3035]).
- D-Glucose [extracellular] => D-Glucose [periplasm]. D-glucose transport via diffusion (extracellular to periplasm) irreversible, encoded by lamB [b4036].
- Guanine [extracellular] <=> Guanine [periplasm]. Guanine transport via diffusion (extracellular to periplasm), encoded by tsx [b0411].
- Hexadecanoate (n-C16:0) [extracellular] => Hexadecanoate (n-C16:0) [periplasm]. Hexadecanoate transport via facilitated irreversible diffusion (extracellular to periplasm), encoded by fadL [b2344].
- Hexadecenoate (n-C16:1) [extracellular] => Hexadecenoate (n-C16:1) [periplasm]. Hexadecenoate transport via facilitated irreversible diffusion (extracellular to periplasm), encoded by fadL [b2344].
- Inosine [extracellular] <=> Inosine [periplasm]. inosine transport via diffusion (extracellular to periplasm), encoded by tsx [b0411].
- Maltohexaose [extracellular] => Maltohexaose [periplasm]. maltohexaose transport via diffusion (extracellular to periplasm) irreversible, encoded by lamB [b4036].
- Maltopentaose [extracellular] => Maltopentaose [periplasm]. maltopentaoseMaltotriose transport via diffusion (extracellular to periplasm) irreversible, encoded by lamB [b4036].
- Maltotriose [extracellular] => Maltotriose [periplasm]. Maltotriose transport via diffusion (extracellular to periplasm) irreversible, encoded by lamB [b4036].
- Maltotetraose [extracellular] => Maltotetraose [periplasm]. maltotetraoseMaltotriose transport via diffusion (extracellular to periplasm) irreversible, encoded by lamB [b4036].
- Maltose [extracellular] => Maltose [periplasm]. maltoseMaltotriose transport via diffusion (extracellular to periplasm) irreversible, encoded by lamB [b4036].
- H+ [periplasm] + minocycline [periplasm] => H+ [cytoplasm] + minocycline [extracellular]. Minocycline transport via TolC system, encoded by (acrA [b0463] and acrB [b0462] and tolC [b3035]) or (acrA [b0463] and acrD [b2470] and tolC [b3035]).
- myo-Inositol hexakisphosphate [extracellular] => myo-Inositol hexakisphosphate [periplasm]. myo-inositol phosphate transport via diffusion (extracellular to periplasm), no gene assigned.
- octadecanoate (n-C18:0) [extracellular] => octadecanoate (n-C18:0) [periplasm]. Octadecanoate transport via facilitated irreversible diffusion (extracellular to periplasm), encoded by fadL [b2344].
- octadecenoate (n-C18:1) [extracellular] => octadecenoate (n-C18:1) [periplasm]. Octadecenoate (n-C18:1) transport via facilitated irreversible diffusion (extracellular to periplasm), encoded by fadL [b2344].
- Protoheme [periplasm] => Protoheme [extracellular]. protoheme transport irreversible out via diffusion (periplasm to extracellular), no gene assigned.
- tetradecanoate (n-C14:0) [extracellular] => tetradecanoate (n-C14:0) [periplasm]. Tetradecanoate transport via facilitated irreversible diffusion (extracellular to periplasm), encoded by fadL [b2344].
- tetradecenoate (n-C14:1) [extracellular] => tetradecenoate (n-C14:1) [periplasm]. Tetradecenoate transport via facilitated irreversible diffusion (extracellular to periplasm), encoded by fadL [b2344].
- H+ [periplasm] + tetracycline [periplasm] => H+ [cytoplasm] + tetracycline [extracellular]. Tetracycline transport via TolC system, encoded by (acrA [b0463] and acrB [b0462] and tolC [b3035]) or (acrA [b0463] and acrD [b2470] and tolC [b3035]).
- Uridine [extracellular] <=> Uridine [periplasm]. uridine transport via diffusion (extracellular to periplasm), encoded by tsx [b0411].
- novobiocin [extracellular] <=> novobiocin [periplasm]. Novobiocin transport via diffusion (extracellular to periplasm), spontaneous (no gene).
- H+ [periplasm] + novobiocin [periplasm] => H+ [cytoplasm] + novobiocin [extracellular]. Novobiocin transport via TolC system, encoded by (acrA [b0463] and acrB [b0462] and tolC [b3035]) or (acrA [b0463] and acrD [b2470] and tolC [b3035]).
- rifampin [extracellular] <=> rifampin [periplasm]. Rifampin transport via diffusion (extracellular to periplasm), spontaneous (no gene).
- H+ [periplasm] + rifampin [periplasm] => H+ [cytoplasm] + rifampin [extracellular]. Rifampin transport via TolC system, encoded by (acrA [b0463] and acrB [b0462] and tolC [b3035]) or (acrA [b0463] and acrD [b2470] and tolC [b3035]).